Cardiolipin Biosynthesis CL(18:4(6Z,9Z,12Z,15Z)/20:4(5Z,8Z,11Z,14Z)/18:1(9Z)/18:4(6Z,9Z,12Z,15Z)) (SMP0335598)

Organism: Mus musculus
Category: Metabolite Pathway / Metabolic

Summary:
Cardiolipin (CL) is an important component of the inner mitochondrial membrane where it constitutes about 20% of the total lipid composition. It is essential for the optimal function of numerous enzymes that are involved in mitochondrial energy metabolism (Wikipedia). Cardiolipin biosynthesis occurs mainly in the mitochondria, but there also exists an alternative synthesis route for CDP-diacylglycerol that takes place in the endoplasmic reticulum. This second route may supplement this pathway. All membrane-localized enzymes are coloured dark green in the image. First, dihydroxyacetone phosphate (or glycerone phosphate) from glycolysis is used by the cytosolic enzyme glycerol-3-phosphate dehydrogenase [NAD(+)] to synthesize sn-glycerol 3-phosphate. Second, the mitochondrial outer membrane enzyme glycerol-3-phosphate acyltransferase esterifies an acyl-group to the sn-1 position of sn-glycerol 3-phosphate to form 1-acyl-sn-glycerol 3-phosphate (lysophosphatidic acid or LPA). Third, the enzyme 1-acyl-sn-glycerol-3-phosphate acyltransferase converts LPA into phosphatidic acid (PA or 1,2-diacyl-sn-glycerol 3-phosphate) by esterifying an acyl-group to the sn-2 position of the glycerol backbone. PA is then transferred to the inner mitochondrial membrane to continue cardiolipin synthesis. Fourth, magnesium-dependent phosphatidate cytidylyltransferase catalyzes the conversion of PA into CDP-diacylglycerol. Fifth, CDP-diacylglycerol--glycerol-3-phosphate 3-phosphatidyltransferase synthesizes phosphatidylglycerophosphate (PGP). Sixth, phosphatidylglycerophosphatase and protein-tyrosine phosphatase dephosphorylates PGP to form phosphatidylglycerol (PG). Last, cardiolipin synthase catalyzes the synthesis of cardiolipin by transferring a phosphatidyl group from a second CDP-diacylglycerol to PG. It requires a divalent metal cation cofactor.

Reactions among these elements:
1. Dihydroxyacetone phosphate + NADH => Glycerol 3-phosphate + NAD; catalyst: Glycerol-3-phosphate dehydrogenase [NAD(+)], cytoplasmic (Gpd1)
2. Stearidonoyl-CoA + Glycerol 3-phosphate => Coenzyme A + LysoPA(18:4(6Z,9Z,12Z,15Z)/0:0); catalyst: Glycerol-3-phosphate acyltransferase (Gpam)
3. LysoPA(18:4(6Z,9Z,12Z,15Z)/0:0) + Arachidonyl-CoA => Coenzyme A + PA(18:4(6Z,9Z,12Z,15Z)/20:4(5Z,8Z,11Z,14Z)); catalyst: 1-Acyl-sn-glycerol-3-phosphate acyltransferase epsilon

Proteins:
Glycerol-3-phosphate dehydrogenase [NAD(+)], cytoplasmic (Gpd1, P13707); Glycerol-3-phosphate dehydrogenase [NAD(+)], cytoplasmic (Gpd1, Q5DTS5); 1-Acyl-sn-glycerol-3-phosphate acyltransferase epsilon (Agpat5, Q9D1E8); 1-acyl-sn-glycerol-3-phosphate acyltransferase epsilon (Agpat5, Q8CGN6); Phosphatidate cytidylyltransferase 2 (Cds2, Q99L43); Phosphatidate cytidylyltransferase 2 (Cds2, Q6NSU1); CDP-diacylglycerol--glycerol-3-phosphate 3-phosphatidyltransferase, mitochondrial (Pgs1, Q8BHF7); CDP-diacylglycerol--glycerol-3-phosphate 3-phosphatidyltransferase, mitochondrial (Pgs1, Q8R4R7); Phosphatidylglycerophosphatase and protein-tyrosine phosphatase 1 (Ptpmt1, Q66GT5); Phosphatidylglycerophosphatase and protein-tyrosine phosphatase 1 (Ptpmt1, Q9D622); Glycerol-3-phosphate acyltransferase; Cardiolipin synthase

Genes in the diagram:
Gpam, Crls1

Metabolites:
Arachidonyl-CoA; Coenzyme A; Cytidine monophosphate; Cytidine triphosphate; Dihydroxyacetone phosphate; Glycerol 3-phosphate; Hydrogen Ion; LysoPA(18:4(6Z,9Z,12Z,15Z)/0:0); NAD; NADH; PA(18:4(6Z,9Z,12Z,15Z)/20:4(5Z,8Z,11Z,14Z)); PG(16:0/16:0); Phosphate; Pyrophosphate; Stearidonoyl-CoA; Water

References:
PMID 3027100, PMID 3755721, PMID 3015943, PMID 1721057, PMID 16682971, PMID 16141072